Porphyrin Metabolism in Mycobacterium tuberculosis H37Rv
Subsystem of M. tuberculosis iNJ661 (zakandrewking/Theseus), a genome-scale metabolic model of Mycobacterium tuberculosis H37Rv. It holds 26 reactions and 22 genes.

- Adenosyl cobyrinate diamide + 4 ATP + 4 L-Glutamine + 4 H2O => adenosyl-cobyric acid + 4 ADP + 4 L-Glutamate + 4 H+ + 4 Phosphate in the cytosol. adenosylcobyric acid synthase (glutamine-hydrolysing) (EC 6.3.5.10), encoded by (cobB) or (cobQ1 and cobQ2).
- adenosyl-cobyric acid + D-1-Aminopropan-2-ol O-phosphate + ATP => Adenosyl cobinamide phosphate + ADP + H+ + Phosphate in the cytosol. adenosylcobinamide-phosphate synthase (EC 6.3.1.10), encoded by (cobU) or (cobD).
- Adenosine-GDP-cobinamide + N1-(alpha-D-ribosyl)-5,6-dimethylbenzimidazole => Adenosylcobalamin + GMP + H+ in the cytosol. Adenosylcobalamin 5'-phosphate synthase (EC 2.7.8.26), encoded by cobS.
- ATP + Cob(I)alamin + H+ <=> Adenosylcobalamin + Inorganic triphosphate in the cytosol. cob(I)alamin adenosyltransferase (EC 2.5.1.17), encoded by cobO.
- ATP + Cobinamide + H+ <=> Adenosyl cobinamide + Inorganic triphosphate in the cytosol. Cobinamide adenyltransferase (EC 2.5.1.17), encoded by cobO.
- Adenosyl cobinamide + ATP => Adenosyl cobinamide phosphate + ADP + H+ in the cytosol. Adenosyl cobinamide kinase (EC 2.7.1.156), encoded by cobU.
- ATP + Co2+ + H2O + Hydrogenobyrinate a,c diamide => ADP + Cob(II)yrinate a,c diamide + 2 H+ + Phosphate in the cytosol. cobaltochelatase (EC 6.6.1.2), encoded by cobN.
- S-Adenosyl-L-methionine + cobalt-precorrin 2 => S-Adenosyl-L-homocysteine + cobalt-precorrin 3 + H+ in the cytosol. precorrin-2 C20-methyltransferase (EC 2.1.1.130), encoded by cobIJ.
- S-Adenosyl-L-methionine + cobalt-precorrin 3 => S-Adenosyl-L-homocysteine + cobalt-precorrin 4 in the cytosol. precorrin-3B C17-methyltransferase (EC 2.1.1.131), encoded by cobIJ.
- S-Adenosyl-L-methionine + cobalt-precorrin 4 => S-Adenosyl-L-homocysteine + cobalt-precorrin 5 + H+ in the cytosol. precorrin-4 C11-methyltransferase (EC 2.1.1.133), encoded by cobM.
- cobalt-precorrin 6 + H+ + NADPH => cobalt-dihydro-precorrin 6 + NADP+ in the cytosol. precorrin-6A reductase (EC 1.3.1.54), encoded by cobK.
- 2 S-Adenosyl-L-methionine + cobalt-dihydro-precorrin 6 => 2 S-Adenosyl-L-homocysteine + CO2 + cobalt-precorrin 8 + H+ in the cytosol. precorrin-6Y C5,15-methyltransferase (decarboxylating) (EC 2.1.1.132), encoded by cobL.
- cobalt-precorrin 8 <=> Cobyrinate in the cytosol. precorrin-8X methylmutase (EC 5.4.1.2), encoded by cobH.
- L-Glutamate 1-semialdehyde => 5-Amino-4-oxopentanoate in the cytosol. glutamate-1-semialdehyde aminotransferase (EC 5.4.3.8), encoded by hemL.
- 2 5-Amino-4-oxopentanoate => H+ + 2 H2O + Porphobilinogen in the cytosol. porphobilinogen synthase (EC 4.2.1.24), encoded by hemB.
- H2O + 4 Porphobilinogen => Hydroxymethylbilane + 4 Ammonium in the cytosol. hydroxymethylbilane synthase (EC 4.3.1.8), encoded by hemC.
- Hydroxymethylbilane => H2O + Uroporphyrinogen III in the cytosol. uroporphyrinogen-III synthase (EC 4.2.1.75), encoded by hemD.
- 2 S-Adenosyl-L-methionine + Uroporphyrinogen III => 2 S-Adenosyl-L-homocysteine + dihydrosirohydrochlorin + H+ in the cytosol. uroporphyrinogen methyltransferase (EC 2.1.1.107), encoded by cysG.
- 4 H+ + Uroporphyrinogen III => 4 CO2 + Coproporphyrinogen III in the cytosol. uroporphyrinogen decarboxylase (uroporphyrinogen III) (EC 4.1.1.37), encoded by hemE.
- Coproporphyrinogen III + 2 H+ + O2 => 2 CO2 + 2 H2O + Protoporphyrinogen IX in the cytosol. coproporphyrinogen oxidase (O2 required) (EC 1.3.3.3), encoded by hemN.
- 1.5 O2 + Protoporphyrinogen IX => 3 H2O + Protoporphyrin in the cytosol. protoporphyrinogen oxidase (aerobic) (EC 1.3.3.4), encoded by hemY.
- Fe2+ + Protoporphyrin => 2 H+ + Protoheme in the cytosol. Ferrochelatase (EC 4.99.1.1), encoded by hemZ.
- Iron(II) mycobactin T + Protoporphyrin => 2 H+ + mycobactin T + Protoheme in the cytosol. Ferrochelatase, no gene assigned.
- Fe2+ + sirohydrochlorin => 3 H+ + Siroheme in the cytosol. sirohydrochlorin ferrochelatase (EC 4.99.1.4), encoded by cysG.
- Iron(II) mycobactin T + sirohydrochlorin => 3 H+ + mycobactin T + Siroheme in the cytosol. sirohydrochlorin ferrochelatase (mycobactin), no gene assigned.
- 4 H+ + Uroporphyrinogen I => 4 CO2 + Coproporphyrinogen I in the cytosol. uroporphyrinogen decarboxylase (uroporphyrinogen I) (EC 4.1.1.37), encoded by hemE.

Genes: cobU, cobD, cobB, cobQ1, cobQ2, cobS, cobO, cobN, cobIJ, cobM, cobL, cobK, cobH, hemN, hemZ, hemL, hemC, hemB, hemY, cysG, hemD, hemE